1358410.3 (emmamglass/Bacterial_Pathogens_GENRE_Database): Nitrotoluene degradation
Organism: Campylobacter coli 15-537360
4 reactions and 7 genes.
The model file names no subsystems; reactions are grouped by the subsystem or pathway that their identifiers have in BiGG, VMH, KEGG or MetaCyc, so a group may be only a fragment of its pathway.
Identifiers like avn:Avin_24750 are KEGG genes, often of other species, which seem to stand in for this genome's matching genes.

- Trinitrotoluene + 2 NADPH + 2 H+ <-> 4-Hydroxylamino-2,6-dinitrotoluene + H2O + 2 NADP in the cytosol. rxn07804 (EC 1.-.-.-), encoded by avn:Avin_24750 or maq:Maqu_1067.
- 2 NADH + 2 H+ + Trinitrotoluene <-> H2O + 2 NAD + 4-Hydroxylamino-2,6-dinitrotoluene in the cytosol. rxn07807 (EC 1.-.-.-), encoded by avn:Avin_24750 or maq:Maqu_1067.
- 2 NADH + 2 H+ + Trinitrotoluene <-> 2-Hydroxylamino-4,6-dinitrotoluene + H2O + 2 NAD in the cytosol. rxn07832 (EC 1.-.-.-), encoded by avn:Avin_24750 or maq:Maqu_1067.
- 2,4-Diamino-6-nitrotoluene <-> 2,4-Diamino-6-hydroxylaminotoluene in the cytosol. rxn07824 (EC 1.12.99.6, 1.2.7.1, 1.2.99.2), encoded by cni:Calni_0097 or mel:Metbo_0485 or thet:F1847_01700 or des:DSOUD_0077 or mmd:GYY_08350.